AGORA 1.03 Bifidobacterium longum longum CCUG 52486: Reactions with no subsystem
Organism: Bifidobacterium longum longum CCUG 52486
4 reactions and 9 genes.

1. ATP synthase (four protons for one ATP)
   ADP [cytosol] + 4 proton [extracellular space] + hydrogenphosphate [cytosol] -> ATP [cytosol] + Water [cytosol] + 3 proton [cytosol]
   Genes: 537937.5.peg.350 and 537937.5.peg.351 and 537937.5.peg.352 and 537937.5.peg.353 and 537937.5.peg.354 and 537937.5.peg.355 and 537937.5.peg.356 and 537937.5.peg.357

2. Ferricytochrome-c:Fe2+ oxidoreductase
   Fe2+ + Ferricytochrome c -> Fe3+ + Ferrocytochrome C  (cytosol)

3. biomass524
   0.020024 acyl carrier protein + 0.016391 Peptidoglycan polymer (n subunits) + 0.31096 L-alanine + 0.020024 S-Adenosyl-L-methionine + 0.22477 L-argininium(1+) + 0.17239 L-asparagine + 0.17239 L-aspartate(1-) + 40.0531 ATP + 0.020024 calcium(2+) + 0.020024 Chloride + 0.020024 Coenzyme A + 0.020024 Co2+ + 0.040362 CTP + 0.020024 Cu2+ + 0.066193 L-cysteine + 0.0098522 dATP + 0.0098522 dCTP + 0.0098522 dGTP + DNA replication + 0.0098522 dTTP + 0.020024 Flavin adenine dinucleotide oxidized + 0.020024 Fe2+ + 0.020024 Fe3+ + 0.30335 L-glutamine + 0.30335 L-glutamate(1-) + 0.47573 Glycine + 0.065512 GTP + 35.2379 Water + 0.095242 L-histidine + 0.3143 L-isoleucine + 0.020024 potassium + 0.40383 L-leucine + 0.37621 L-lysinium(1+) + 0.13191 L-methionine + 0.020024 magnesium + 0.020024 Mn2+ + 0.020024 Nicotinamide adenine dinucleotide + 0.020024 Nicotinamide adenine dinucleotide phosphate + 0.20477 L-phenylalanine + 0.18715 L-proline + Protein biosynthesis + 0.020024 Pyridoxal 5-phosphate + 0.020024 Riboflavin + RNA transcription + 0.25191 L-serine + 0.020024 sulfate + 0.016391 minor teichoic acid (acetylgalactosamine glucose phosphate, n=30) + 0.21715 L-threonine + 0.063336 L-tryptophan + 0.12905 L-tyrosine + 0.016391 Undecaprenyl diphosphate + 0.043607 UTP + 0.35763 L-valine + 0.020024 Zinc -> 0.016391 Peptidoglycan polymer (n-1 subunits) + 40 ADP + 0.020024 apoprotein + Produced biomass + 40 proton + 39.98 hydrogenphosphate + 0.16341 Diphosphate  (cytosol)

4. ferredoxin oxidoreductase
   Reduced ferredoxin + Nicotinamide adenine dinucleotide phosphate <-> Oxidized ferredoxin + proton + Nicotinamide adenine dinucleotide phosphate - reduced  (cytosol)
   Genes: 537937.5.peg.541

Genes: 537937.5.peg.350, 537937.5.peg.351, 537937.5.peg.352, 537937.5.peg.353, 537937.5.peg.354, 537937.5.peg.355, 537937.5.peg.356, 537937.5.peg.357, 537937.5.peg.541